Pathway: Fatty acid metabolism - Nocardia vulneris
KEGG pathway nvu01212
Organism: Nocardia vulneris (Prokaryotes > Bacteria > Actinomycetota > Nocardia)
Derived from the reference map by orthology, which does not show that the pathway is active here.
Only part of this genome's gene assignments is listed here.
Class: Pathway map

Fatty acid biosynthesis, elongation (module M00083, complete in this genome)
1) Acetyl-[acyl-carrier protein] + Malonyl-[acyl-carrier protein] => Acetoacetyl-[acp]. Acetyl-[acyl-carrier protein] + Malonyl-[acyl-carrier protein] <=> Acetoacetyl-[acp] + CO2 + Acyl-carrier protein (R04355, EC 2.3.1.179, 2.3.1.-). Catalysed by 3-oxoacyl-[acyl-carrier-protein] synthase II: V7968_33855; fatty acid synthase, bacteria type: V7968_15235.
2) Acetoacetyl-[acp] => (3R)-3-Hydroxybutanoyl-[acyl-carrier protein]. (3R)-3-Hydroxybutanoyl-[acyl-carrier protein] + NADP+ <=> Acetoacetyl-[acp] + NADPH + H+ (R04533, EC 1.1.1.100, 2.3.1.-). Catalysed by 3-oxoacyl-[acyl-carrier protein] reductase: fabG (V7968_33880), V7968_37415; fatty acid synthase, bacteria type: V7968_15235.
3) (3R)-3-Hydroxybutanoyl-[acyl-carrier protein] => But-2-enoyl-[acyl-carrier protein]. (3R)-3-Hydroxybutanoyl-[acyl-carrier protein] <=> But-2-enoyl-[acyl-carrier protein] + H2O (R04428, EC 2.3.1.-). Catalysed by fatty acid synthase, bacteria type: V7968_15235.
4) But-2-enoyl-[acyl-carrier protein] => Butyryl-[acp]. Butyryl-[acp] + NAD+ <=> But-2-enoyl-[acyl-carrier protein] + NADH + H+ (R04429, EC 2.3.1.-). Catalysed by fatty acid synthase, bacteria type: V7968_15235.
5) Butyryl-[acp] + Malonyl-[acyl-carrier protein] => 3-Oxohexanoyl-[acp]. Butyryl-[acp] + Malonyl-[acyl-carrier protein] <=> 3-Oxohexanoyl-[acp] + CO2 + Acyl-carrier protein (R04952, EC 2.3.1.179, 2.3.1.-). Catalysed by 3-oxoacyl-[acyl-carrier-protein] synthase II: V7968_33855; fatty acid synthase, bacteria type: V7968_15235.
6) 3-Oxohexanoyl-[acp] => (3R)-3-Hydroxyhexanoyl-[acyl-carrier protein]. (3R)-3-Hydroxyhexanoyl-[acyl-carrier protein] + NADP+ <=> 3-Oxohexanoyl-[acp] + NADPH + H+ (R04953, EC 1.1.1.100, 2.3.1.-). Catalysed by 3-oxoacyl-[acyl-carrier protein] reductase: fabG, V7968_37415; fatty acid synthase, bacteria type: V7968_15235.
7) (3R)-3-Hydroxyhexanoyl-[acyl-carrier protein] => trans-Hex-2-enoyl-[acp]. (3R)-3-Hydroxyhexanoyl-[acyl-carrier protein] <=> trans-Hex-2-enoyl-[acp] + H2O (R04954, EC 2.3.1.-). Catalysed by fatty acid synthase, bacteria type: V7968_15235.
8) trans-Hex-2-enoyl-[acp] => Hexanoyl-[acp]. Hexanoyl-[acp] + NAD+ <=> trans-Hex-2-enoyl-[acp] + NADH + H+ (R04955, EC 2.3.1.-). Catalysed by fatty acid synthase, bacteria type: V7968_15235.
9) Hexanoyl-[acp] + Malonyl-[acyl-carrier protein] => 3-Oxooctanoyl-[acp]. Hexanoyl-[acp] + Malonyl-[acyl-carrier protein] <=> 3-Oxooctanoyl-[acp] + CO2 + Acyl-carrier protein (R04957, EC 2.3.1.179, 2.3.1.-). Catalysed by 3-oxoacyl-[acyl-carrier-protein] synthase II: V7968_33855; fatty acid synthase, bacteria type: V7968_15235.
10) 3-Oxooctanoyl-[acp] => (3R)-3-Hydroxyoctanoyl-[acyl-carrier protein]. (3R)-3-Hydroxyoctanoyl-[acyl-carrier protein] + NADP+ <=> 3-Oxooctanoyl-[acp] + NADPH + H+ (R04536, EC 1.1.1.100, 2.3.1.-). Catalysed by 3-oxoacyl-[acyl-carrier protein] reductase: fabG, V7968_37415; fatty acid synthase, bacteria type: V7968_15235.
11) (3R)-3-Hydroxyoctanoyl-[acyl-carrier protein] => trans-Oct-2-enoyl-[acp]. (3R)-3-Hydroxyoctanoyl-[acyl-carrier protein] <=> trans-Oct-2-enoyl-[acp] + H2O (R04537, EC 2.3.1.-). Catalysed by fatty acid synthase, bacteria type: V7968_15235.
12) trans-Oct-2-enoyl-[acp] => Octanoyl-[acp]. Octanoyl-[acp] + NAD+ <=> trans-Oct-2-enoyl-[acp] + NADH + H+ (R04958, EC 2.3.1.-). Catalysed by fatty acid synthase, bacteria type: V7968_15235.
13) Octanoyl-[acp] + Malonyl-[acyl-carrier protein] => 3-Oxodecanoyl-[acp]. Octanoyl-[acp] + Malonyl-[acyl-carrier protein] <=> 3-Oxodecanoyl-[acp] + CO2 + Acyl-carrier protein (R04960, EC 2.3.1.179, 2.3.1.-). Catalysed by 3-oxoacyl-[acyl-carrier-protein] synthase II: V7968_33855; fatty acid synthase, bacteria type: V7968_15235.
14) 3-Oxodecanoyl-[acp] => (3R)-3-Hydroxydecanoyl-[acyl-carrier protein]. (3R)-3-Hydroxydecanoyl-[acyl-carrier protein] + NADP+ <=> 3-Oxodecanoyl-[acp] + NADPH (R04534, EC 1.1.1.100, 2.3.1.-). Catalysed by 3-oxoacyl-[acyl-carrier protein] reductase: fabG, V7968_37415; fatty acid synthase, bacteria type: V7968_15235.
15) (3R)-3-Hydroxydecanoyl-[acyl-carrier protein] => trans-Dec-2-enoyl-[acp]. (3R)-3-Hydroxydecanoyl-[acyl-carrier protein] <=> trans-Dec-2-enoyl-[acp] + H2O (R04535, EC 2.3.1.-). Catalysed by fatty acid synthase, bacteria type: V7968_15235.
16) trans-Dec-2-enoyl-[acp] => Decanoyl-[acp]. Decanoyl-[acp] + NAD+ <=> trans-Dec-2-enoyl-[acp] + NADH + H+ (R04961, EC 2.3.1.-). Catalysed by fatty acid synthase, bacteria type: V7968_15235.
17) Decanoyl-[acp] + Malonyl-[acyl-carrier protein] => 3-Oxododecanoyl-[acp]. Decanoyl-[acp] + Malonyl-[acyl-carrier protein] <=> 3-Oxododecanoyl-[acp] + CO2 + Acyl-carrier protein (R04963, EC 2.3.1.179, 2.3.1.-). Catalysed by 3-oxoacyl-[acyl-carrier-protein] synthase II: V7968_33855; fatty acid synthase, bacteria type: V7968_15235.
18) 3-Oxododecanoyl-[acp] => (3R)-3-Hydroxydodecanoyl-[acyl-carrier protein]. (3R)-3-Hydroxydodecanoyl-[acyl-carrier protein] + NADP+ <=> 3-Oxododecanoyl-[acp] + NADPH + H+ (R04964, EC 1.1.1.100, 2.3.1.-). Catalysed by 3-oxoacyl-[acyl-carrier protein] reductase: fabG, V7968_37415; fatty acid synthase, bacteria type: V7968_15235.
19) (3R)-3-Hydroxydodecanoyl-[acyl-carrier protein] => trans-Dodec-2-enoyl-[acp]. (3R)-3-Hydroxydodecanoyl-[acyl-carrier protein] <=> trans-Dodec-2-enoyl-[acp] + H2O (R04965, EC 2.3.1.-). Catalysed by fatty acid synthase, bacteria type: V7968_15235.
20) trans-Dodec-2-enoyl-[acp] => Dodecanoyl-[acyl-carrier protein]. Dodecanoyl-[acyl-carrier protein] + NAD+ <=> trans-Dodec-2-enoyl-[acp] + NADH + H+ (R04724, EC 2.3.1.-). Catalysed by fatty acid synthase, bacteria type: V7968_15235.
21) Dodecanoyl-[acyl-carrier protein] + Malonyl-[acyl-carrier protein] => 3-Oxotetradecanoyl-[acp]. Dodecanoyl-[acyl-carrier protein] + Malonyl-[acyl-carrier protein] <=> 3-Oxotetradecanoyl-[acp] + CO2 + Acyl-carrier protein (R04726, EC 2.3.1.179, 2.3.1.-). Catalysed by 3-oxoacyl-[acyl-carrier-protein] synthase II: V7968_33855; fatty acid synthase, bacteria type: V7968_15235.
22) 3-Oxotetradecanoyl-[acp] => (3R)-3-Hydroxytetradecanoyl-[acyl-carrier protein]. (3R)-3-Hydroxytetradecanoyl-[acyl-carrier protein] + NADP+ <=> 3-Oxotetradecanoyl-[acp] + NADPH + H+ (R04566, EC 1.1.1.100, 2.3.1.-). Catalysed by 3-oxoacyl-[acyl-carrier protein] reductase: fabG, V7968_37415; fatty acid synthase, bacteria type: V7968_15235.
23) (3R)-3-Hydroxytetradecanoyl-[acyl-carrier protein] => trans-Tetradec-2-enoyl-[acp]. (3R)-3-Hydroxytetradecanoyl-[acyl-carrier protein] <=> trans-Tetradec-2-enoyl-[acp] + H2O (R04568, EC 2.3.1.-). Catalysed by fatty acid synthase, bacteria type: V7968_15235.
24) trans-Tetradec-2-enoyl-[acp] => Tetradecanoyl-[acp]. Tetradecanoyl-[acp] + NAD+ <=> trans-Tetradec-2-enoyl-[acp] + NADH + H+ (R04966, EC 2.3.1.-). Catalysed by fatty acid synthase, bacteria type: V7968_15235.
25) Tetradecanoyl-[acp] + Malonyl-[acyl-carrier protein] => 3-Oxohexadecanoyl-[acp]. Tetradecanoyl-[acp] + Malonyl-[acyl-carrier protein] <=> 3-Oxohexadecanoyl-[acp] + CO2 + Acyl-carrier protein (R04968, EC 2.3.1.179, 2.3.1.-). Catalysed by 3-oxoacyl-[acyl-carrier-protein] synthase II: V7968_33855; fatty acid synthase, bacteria type: V7968_15235.
26) 3-Oxohexadecanoyl-[acp] => (3R)-3-Hydroxypalmitoyl-[acyl-carrier protein]. (3R)-3-Hydroxypalmitoyl-[acyl-carrier protein] + NADP+ <=> 3-Oxohexadecanoyl-[acp] + NADPH + H+ (R04543, EC 1.1.1.100, 2.3.1.-). Catalysed by 3-oxoacyl-[acyl-carrier protein] reductase: fabG, V7968_37415; fatty acid synthase, bacteria type: V7968_15235.
27) (3R)-3-Hydroxypalmitoyl-[acyl-carrier protein] => trans-Hexadec-2-enoyl-[acp]. (3R)-3-Hydroxypalmitoyl-[acyl-carrier protein] <=> trans-Hexadec-2-enoyl-[acp] + H2O (R04544, EC 2.3.1.-). Catalysed by fatty acid synthase, bacteria type: V7968_15235.
28) trans-Hexadec-2-enoyl-[acp] => Hexadecanoyl-[acp]. Hexadecanoyl-[acp] + NAD+ <=> trans-Hexadec-2-enoyl-[acp] + NADH + H+ (R04969, EC 2.3.1.-). Catalysed by fatty acid synthase, bacteria type: V7968_15235.

beta-Oxidation (module M00087, complete in this genome)
1) Palmitoyl-CoA => trans-Hexadec-2-enoyl-CoA. Palmitoyl-CoA + FAD <=> trans-Hexadec-2-enoyl-CoA + FADH2 (R01279, EC 1.3.8.7). Catalysed by acyl-CoA dehydrogenase: V7968_27465.
2) trans-Hexadec-2-enoyl-CoA <=> (S)-3-Hydroxyhexadecanoyl-CoA. (S)-3-Hydroxyhexadecanoyl-CoA <=> trans-Hexadec-2-enoyl-CoA + H2O (R04738, EC 4.2.1.17). Catalysed by enoyl-CoA hydratase: V7968_37235; 3-hydroxyacyl-CoA dehydrogenase / enoyl-CoA hydratase / 3-hydroxybutyryl-CoA epimerase: V7968_08830, V7968_11395.
3) (S)-3-Hydroxyhexadecanoyl-CoA <=> 3-Oxopalmitoyl-CoA. (S)-3-Hydroxyhexadecanoyl-CoA + NAD+ <=> 3-Oxopalmitoyl-CoA + NADH + H+ (R04737, EC 1.1.1.35). Catalysed by 3-hydroxyacyl-CoA dehydrogenase / enoyl-CoA hydratase / 3-hydroxybutyryl-CoA epimerase: V7968_08830, V7968_11395.
4) 3-Oxopalmitoyl-CoA <=> Tetradecanoyl-CoA + Acetyl-CoA. Reaction R03991.
5) Tetradecanoyl-CoA => trans-Tetradec-2-enoyl-CoA. Tetradecanoyl-CoA + FAD <=> trans-Tetradec-2-enoyl-CoA + FADH2 (R03990, EC 1.3.8.7). Catalysed by acyl-CoA dehydrogenase: V7968_27465.
6) trans-Tetradec-2-enoyl-CoA <=> (S)-3-Hydroxytetradecanoyl-CoA. (S)-3-Hydroxytetradecanoyl-CoA <=> trans-Tetradec-2-enoyl-CoA + H2O (R04740, EC 4.2.1.17). Catalysed by enoyl-CoA hydratase: V7968_37235; 3-hydroxyacyl-CoA dehydrogenase / enoyl-CoA hydratase / 3-hydroxybutyryl-CoA epimerase: V7968_08830, V7968_11395.
7) (S)-3-Hydroxytetradecanoyl-CoA <=> 3-Oxotetradecanoyl-CoA. (S)-3-Hydroxytetradecanoyl-CoA + NAD+ <=> 3-Oxotetradecanoyl-CoA + NADH (R04739, EC 1.1.1.35). Catalysed by 3-hydroxyacyl-CoA dehydrogenase / enoyl-CoA hydratase / 3-hydroxybutyryl-CoA epimerase: V7968_08830, V7968_11395.
8) 3-Oxotetradecanoyl-CoA <=> Lauroyl-CoA + Acetyl-CoA. Reaction R03858.
9) Lauroyl-CoA => 2-trans-Dodecenoyl-CoA. Lauroyl-CoA + FAD <=> 2-trans-Dodecenoyl-CoA + FADH2 (R03857, EC 1.3.8.7). Catalysed by acyl-CoA dehydrogenase: V7968_27465.
10) 2-trans-Dodecenoyl-CoA <=> (S)-3-Hydroxydodecanoyl-CoA. (S)-3-Hydroxydodecanoyl-CoA <=> 2-trans-Dodecenoyl-CoA + H2O (R04170, EC 4.2.1.17). Catalysed by enoyl-CoA hydratase: V7968_37235; 3-hydroxyacyl-CoA dehydrogenase / enoyl-CoA hydratase / 3-hydroxybutyryl-CoA epimerase: V7968_08830, V7968_11395.
11) (S)-3-Hydroxydodecanoyl-CoA <=> 3-Oxododecanoyl-CoA. (S)-3-Hydroxydodecanoyl-CoA + NAD+ <=> 3-Oxododecanoyl-CoA + NADH + H+ (R04741, EC 1.1.1.35). Catalysed by 3-hydroxyacyl-CoA dehydrogenase / enoyl-CoA hydratase / 3-hydroxybutyryl-CoA epimerase: V7968_08830, V7968_11395.
12) 3-Oxododecanoyl-CoA <=> Decanoyl-CoA + Acetyl-CoA. Reaction R04742.
13) Decanoyl-CoA => trans-Dec-2-enoyl-CoA. Decanoyl-CoA + FAD <=> trans-Dec-2-enoyl-CoA + FADH2 (R04754, EC 1.3.8.7). Catalysed by acyl-CoA dehydrogenase: V7968_27465.
14) trans-Dec-2-enoyl-CoA <=> (S)-Hydroxydecanoyl-CoA. (S)-Hydroxydecanoyl-CoA <=> trans-Dec-2-enoyl-CoA + H2O (R04744, EC 4.2.1.17). Catalysed by enoyl-CoA hydratase: V7968_37235; 3-hydroxyacyl-CoA dehydrogenase / enoyl-CoA hydratase / 3-hydroxybutyryl-CoA epimerase: V7968_08830, V7968_11395.
15) (S)-Hydroxydecanoyl-CoA <=> 3-Oxodecanoyl-CoA. Reaction R04743.
16) 3-Oxodecanoyl-CoA <=> Octanoyl-CoA + Acetyl-CoA. Reaction R03778.
17) Octanoyl-CoA => trans-Oct-2-enoyl-CoA. Octanoyl-CoA + FAD <=> trans-Oct-2-enoyl-CoA + FADH2 (R03777, EC 1.3.8.7). Catalysed by acyl-CoA dehydrogenase: V7968_27465.
18) trans-Oct-2-enoyl-CoA <=> (S)-3-Hydroxyoctanoyl-CoA. (S)-3-Hydroxyoctanoyl-CoA <=> trans-Oct-2-enoyl-CoA + H2O (R04746, EC 4.2.1.17). Catalysed by enoyl-CoA hydratase: V7968_37235; 3-hydroxyacyl-CoA dehydrogenase / enoyl-CoA hydratase / 3-hydroxybutyryl-CoA epimerase: V7968_08830, V7968_11395.
19) (S)-3-Hydroxyoctanoyl-CoA <=> 3-Oxooctanoyl-CoA. (S)-3-Hydroxyoctanoyl-CoA + NAD+ <=> 3-Oxooctanoyl-CoA + NADH + H+ (R04745, EC 1.1.1.35). Catalysed by 3-hydroxyacyl-CoA dehydrogenase / enoyl-CoA hydratase / 3-hydroxybutyryl-CoA epimerase: V7968_08830, V7968_11395.
20) 3-Oxooctanoyl-CoA <=> Hexanoyl-CoA + Acetyl-CoA. Reaction R04747.
21) Hexanoyl-CoA => trans-Hex-2-enoyl-CoA. Hexanoyl-CoA + FAD <=> trans-Hex-2-enoyl-CoA + FADH2 (R04751, EC 1.3.8.7). Catalysed by acyl-CoA dehydrogenase: V7968_27465.
22) trans-Hex-2-enoyl-CoA <=> (S)-Hydroxyhexanoyl-CoA. (S)-Hydroxyhexanoyl-CoA <=> trans-Hex-2-enoyl-CoA + H2O (R04749, EC 4.2.1.17). Catalysed by enoyl-CoA hydratase: V7968_37235; 3-hydroxyacyl-CoA dehydrogenase / enoyl-CoA hydratase / 3-hydroxybutyryl-CoA epimerase: V7968_08830, V7968_11395.
23) (S)-Hydroxyhexanoyl-CoA <=> 3-Oxohexanoyl-CoA. (S)-Hydroxyhexanoyl-CoA + NAD+ <=> 3-Oxohexanoyl-CoA + NADH + H+ (R04748, EC 1.1.1.35). Catalysed by 3-hydroxyacyl-CoA dehydrogenase / enoyl-CoA hydratase / 3-hydroxybutyryl-CoA epimerase: V7968_08830, V7968_11395.
24) 3-Oxohexanoyl-CoA <=> Butanoyl-CoA + Acetyl-CoA. Acetyl-CoA + Butanoyl-CoA <=> CoA + 3-Oxohexanoyl-CoA (R01177, EC 2.3.1.9). Catalysed by acetyl-CoA C-acetyltransferase: V7968_01360, V7968_08825, V7968_21760.
25) Butanoyl-CoA <=> Crotonoyl-CoA. Butanoyl-CoA + FAD <=> FADH2 + Crotonoyl-CoA (R01175, EC 1.3.8.7). Catalysed by acyl-CoA dehydrogenase: V7968_27465.
26) Crotonoyl-CoA <=> (S)-3-Hydroxybutanoyl-CoA. (S)-3-Hydroxybutanoyl-CoA <=> Crotonoyl-CoA + H2O (R03026, EC 4.2.1.17). Catalysed by enoyl-CoA hydratase: V7968_37235; 3-hydroxyacyl-CoA dehydrogenase / enoyl-CoA hydratase / 3-hydroxybutyryl-CoA epimerase: V7968_08830, V7968_11395.
27) (S)-3-Hydroxybutanoyl-CoA <=> Acetoacetyl-CoA. (S)-3-Hydroxybutanoyl-CoA + NAD+ <=> Acetoacetyl-CoA + NADH + H+ (R01975, EC 1.1.1.35). Catalysed by 3-hydroxyacyl-CoA dehydrogenase / enoyl-CoA hydratase / 3-hydroxybutyryl-CoA epimerase: V7968_08830, V7968_11395.
28) Acetoacetyl-CoA <=> Acetyl-CoA. 2 Acetyl-CoA <=> CoA + Acetoacetyl-CoA (R00238, EC 2.3.1.9). Catalysed by acetyl-CoA C-acetyltransferase: V7968_01360, V7968_08825, V7968_21760.

Fatty acid biosynthesis, initiation (module M00082, partly present)
1) Acetyl-CoA => Malonyl-CoA. Reaction R00742.
2) Malonyl-CoA => Malonyl-[acyl-carrier protein]. Malonyl-CoA + Acyl-carrier protein <=> CoA + Malonyl-[acyl-carrier protein] (R01626, EC 2.3.1.-). Catalysed by fatty acid synthase, bacteria type: V7968_15235.
3) From the substrate of step 1: Acetyl-CoA => Acetyl-[acyl-carrier protein]. Acetyl-CoA + Acyl-carrier protein <=> CoA + Acetyl-[acyl-carrier protein] (R01624, EC 2.3.1.-). Catalysed by fatty acid synthase, bacteria type: V7968_15235.
4) Acetyl-[acyl-carrier protein] + Malonyl-[acyl-carrier protein] => Acetoacetyl-[acp]. Reaction R04355 (V7968_33855, V7968_15235), as in step 1 of module M00083.

Further reactions
  Hexadecanoic acid => Palmitoyl-CoA. ATP + Hexadecanoic acid + CoA <=> AMP + Palmitoyl-CoA + Diphosphate (R01280, EC 6.2.1.3). Catalysed by long-chain-fatty-acid---CoA ligase: V7968_15650.
  Hexadecanoyl-[acp] => 3-Oxostearoyl-[acp]. Hexadecanoyl-[acp] + Malonyl-[acyl-carrier protein] <=> 3-Oxostearoyl-[acp] + Acyl-carrier protein + CO2 (R07762, EC 2.3.1.179, 2.3.1.-). Catalysed by 3-oxoacyl-[acyl-carrier-protein] synthase II: V7968_33855; fatty acid synthase, bacteria type: V7968_15235.
  3-Oxostearoyl-[acp] => (3R)-3-Hydroxyoctadecanoyl-[acyl-carrier protein]. 3-Oxostearoyl-[acp] + NADPH + H+ <=> (3R)-3-Hydroxyoctadecanoyl-[acyl-carrier protein] + NADP+ (R07763, EC 1.1.1.100, 2.3.1.-). Catalysed by 3-oxoacyl-[acyl-carrier protein] reductase: fabG, V7968_37415; fatty acid synthase, bacteria type: V7968_15235.
  (3R)-3-Hydroxyoctadecanoyl-[acyl-carrier protein] => (2E)-Octadecenoyl-[acp]. (3R)-3-Hydroxyoctadecanoyl-[acyl-carrier protein] <=> (2E)-Octadecenoyl-[acp] + H2O (R07764, EC 2.3.1.-). Catalysed by fatty acid synthase, bacteria type: V7968_15235.
  (2E)-Octadecenoyl-[acp] => Octadecanoyl-[acyl-carrier protein]. (2E)-Octadecenoyl-[acp] + NADH + H+ <=> Octadecanoyl-[acyl-carrier protein] + NAD+ (R07765, EC 2.3.1.-). Catalysed by fatty acid synthase, bacteria type: V7968_15235.
  Hexadecanoyl-[acp] => Palmitoyl-CoA. Hexadecanoyl-[acp] + CoA <=> Palmitoyl-CoA + Acyl-carrier protein (R10700, EC 2.3.1.-). Catalysed by fatty acid synthase, bacteria type: V7968_15235.
  Links Stearoyl-CoA and Oleoyl-CoA. Stearoyl-CoA + NADPH + H+ + Oxygen <=> Oleoyl-CoA + NADP+ + 2 H2O (R12048, EC 1.14.19.-). Catalysed by NADPH-dependent stearoyl-CoA 9-desaturase: V7968_42755.

Modules complete in this genome
  beta-Oxidation, acyl-CoA synthesis (M00086)
  Fatty acid biosynthesis, elongation (M00083)
  beta-Oxidation (M00087)
